Cholesterol biosynthesis 3 (Kandustch-Russell pathway) in Homo sapiens
Subsystem of Generic genome-scale metabolic model of Homo sapiens (WalhoutLab/eFPA), a genome-scale metabolic model of Homo sapiens. It holds 16 reactions and 9 genes.

- H+ + lanosterol + NADPH => 24,25-dihydrolanosterol + NADP+ in the cytosol. HMR_1535 (EC 1.3.1.72), encoded by DHCR24.
- 24,25-dihydrolanosterol + H+ + NADPH + O2 => 4,4-dimethyl-14alpha-hydroxymethyl-5alpha-cholesta-8-en-3beta-ol + H2O + NADP+ in the cytosol. Sterol 14Alpha-Demethylase (EC 1.14.13.70), encoded by CYP51A1.
- 4,4-dimethyl-14alpha-hydroxymethyl-5alpha-cholesta-8-en-3beta-ol + H+ + NADPH + O2 => 4,4-dimethyl-14alpha-formyl-5alpha-cholesta-8-en-3beta-ol + 2 H2O + NADP+ in the cytosol. Sterol 14Alpha-Demethylase (EC 1.14.13.70), encoded by CYP51A1.
- 4,4-dimethyl-14alpha-formyl-5alpha-cholesta-8-en-3beta-ol + NADPH + O2 => 4,4-dimethyl-5alpha-cholesta-8,14-dien-3-beta-ol + formate + H2O + NADP+ in the cytosol. Sterol 14Alpha-Demethylase (EC 1.14.13.70), encoded by CYP51A1.
- 4,4-dimethyl-5alpha-cholesta-8,14-dien-3-beta-ol + H+ + NADPH => 4,4-dimethyl-5alpha-cholesta-8-en-3-beta-ol + NADP+ in the cytosol. Delta14-Sterol Reductase (EC 1.3.1.70), encoded by LBR or TM7SF2. PMID 11111101.
- 4,4-dimethyl-5alpha-cholesta-8-en-3-beta-ol + H+ + NADPH + O2 => 4alpha-hydroxymethyl-4beta-methyl-5alpha-cholesta-8-en-3beta-ol + H2O + NADP+ in the cytosol. Methylsterol Monooxygenase (EC 1.14.13.72), encoded by MSMO1 or FAXDC2.
- 4alpha-hydroxymethyl-4beta-methyl-5alpha-cholesta-8-en-3beta-ol + H+ + NADPH + O2 => 4alpha-formyl-4beta-methyl-5alpha-cholesta-8-en-3beta-ol + 2 H2O + NADP+ in the cytosol. Methylsterol Monooxygenase (EC 1.14.13.72), encoded by MSMO1 or FAXDC2.
- 4alpha-formyl-4beta-methyl-5alpha-cholesta-8-en-3beta-ol + H+ + NADPH + O2 => 4alpha-carboxy-4beta-methyl-5alpha-cholesta-8-en-3beta-ol + H2O + NADP+ in the cytosol. Methylsterol Monooxygenase (EC 1.14.13.72), encoded by MSMO1 or FAXDC2.
- 4alpha-carboxy-4beta-methyl-5alpha-cholesta-8-en-3beta-ol + NADP+ => 4alpha-methyl-5alpha-cholesta-8-en-3-one + CO2 + H+ + NADPH in the cytosol. 3Beta-Hydroxysteroid-4Alpha-Carboxylate 3-Dehydrogenase (Decarboxylating) (EC 1.1.1.170), encoded by NSDHL.
- 4alpha-methyl-5alpha-cholesta-8-en-3-one + H+ + NADPH => 4alpha-methyl-cholesta-8-enol + NADP+ in the cytosol. 3Beta-Hydroxysteroid 3-Dehydrogenase (EC 1.1.1.270), encoded by HSD17B7.
- 4alpha-methyl-cholesta-8-enol + H+ + NADPH + O2 => 4alpha-hydroxymethyl-5alpha-cholesta-8-en-3beta-ol + H2O + NADP+ in the cytosol. Methylsterol Monooxygenase (EC 1.14.13.72), encoded by MSMO1 or FAXDC2.
- 4alpha-hydroxymethyl-5alpha-cholesta-8-en-3beta-ol + H+ + NADPH + O2 => 4alpha-formyl-5alpha-cholesta-8-en-3beta-ol + 2 H2O + NADP+ in the cytosol. Methylsterol Monooxygenase (EC 1.14.13.72), encoded by MSMO1 or FAXDC2.
- 4alpha-formyl-5alpha-cholesta-8-en-3beta-ol + H+ + NADPH + O2 => 4alpha-carboxy-5alpha-cholesta-8-en-3beta-ol + H2O + NADP+ in the cytosol. Methylsterol Monooxygenase (EC 1.14.13.72), encoded by MSMO1 or FAXDC2.
- 4alpha-carboxy-5alpha-cholesta-8-en-3beta-ol + NADP+ => 5alpha-cholesta-8-en-3-one + CO2 + H+ + NADPH in the cytosol. 3Beta-Hydroxysteroid-4Alpha-Carboxylate 3-Dehydrogenase (Decarboxylating) (EC 1.1.1.170), encoded by NSDHL.
- 5alpha-cholesta-8-en-3-one + H+ + NADPH => cholestenol + NADP+ in the cytosol. 3Beta-Hydroxysteroid 3-Dehydrogenase (EC 1.1.1.270), encoded by HSD17B7.
- cholestenol => lathosterol in the cytosol. HMR_1553 (EC 5.3.3.5), encoded by EBP. PMID 11111101, 12133002, 4475632, 5810070.